Cardiolipin Biosynthesis CL(22:5(7Z,10Z,13Z,16Z,19Z)/18:2(9Z,12Z)/22:6(4Z,7Z,10Z,13Z,16Z,19Z)/22:5(4Z,7Z,10Z,13Z,16Z)) (SMP0095579, PW096600)

Organism: Rattus norvegicus
Category: Metabolic

Description:
Cardiolipin (CL) is an important component of the inner mitochondrial membrane where it constitutes about 20% of the total lipid composition. It is essential for the optimal function of numerous enzymes that are involved in mitochondrial energy metabolism (Wikipedia). Cardiolipin biosynthesis occurs mainly in the mitochondria, but there also exists an alternative synthesis route for CDP-diacylglycerol that takes place in the endoplasmic reticulum. This second route may supplement this pathway. All membrane-localized enzymes are coloured dark green in the image. First, dihydroxyacetone phosphate (or glycerone phosphate) from glycolysis is used by the cytosolic enzyme glycerol-3-phosphate dehydrogenase [NAD(+)] to synthesize sn-glycerol 3-phosphate. Second, the mitochondrial outer membrane enzyme glycerol-3-phosphate acyltransferase esterifies an acyl-group to the sn-1 position of sn-glycerol 3-phosphate to form 1-acyl-sn-glycerol 3-phosphate (lysophosphatidic acid or LPA). Third, the enzyme 1-acyl-sn-glycerol-3-phosphate acyltransferase converts LPA into phosphatidic acid (PA or 1,2-diacyl-sn-glycerol 3-phosphate) by esterifying an acyl-group to the sn-2 position of the glycerol backbone. PA is then transferred to the inner mitochondrial membrane to continue cardiolipin synthesis. Fourth, magnesium-dependent phosphatidate cytidylyltransferase catalyzes the conversion of PA into CDP-diacylglycerol. Fifth, CDP-diacylglycerol--glycerol-3-phosphate 3-phosphatidyltransferase synthesizes phosphatidylglycerophosphate (PGP). Sixth, phosphatidylglycerophosphatase and protein-tyrosine phosphatase dephosphorylates PGP to form phosphatidylglycerol (PG). Last, cardiolipin synthase catalyzes the synthesis of cardiolipin by transferring a phosphatidyl group from a second CDP-diacylglycerol to PG. It requires a divalent metal cation cofactor.

Reactions:
1. NADH + Dihydroxyacetone phosphate + Hydrogen Ion => NAD + Glycerol 3-phosphate; catalyst: Glycerol-3-phosphate dehydrogenase [NAD(+)], cytoplasmic (Gpd1l)
2. Clupanodonoyl-CoA + Glycerol 3-phosphate => Coenzyme A + LPA(22:5(7Z,10Z,13Z,16Z,19Z)/0:0); catalyst: Glycerol-3-phosphate acyltransferase 2, mitochondrial (Gpat2)
3. Linoleoyl-CoA + LPA(22:5(7Z,10Z,13Z,16Z,19Z)/0:0) => Coenzyme A + PA(22:5(7Z,10Z,13Z,16Z,19Z)/18:2(9Z,12Z)); catalyst: 1-acylglycerol-3-phosphate O-acyltransferase 1
4. Transport: PA(22:5(7Z,10Z,13Z,16Z,19Z)/18:2(9Z,12Z)) [Mitochondrial Outer Membrane] => PA(22:5(7Z,10Z,13Z,16Z,19Z)/18:2(9Z,12Z)) [Mitochondrial Inner Membrane]
5. PA(22:5(7Z,10Z,13Z,16Z,19Z)/18:2(9Z,12Z)) + Cytidine triphosphate => CDP-DG(22:5(7Z,10Z,13Z,16Z,19Z)/18:2(9Z,12Z)) + Pyrophosphate; catalyst: Phosphatidate cytidylyltransferase (Cds2); EC 2.7.7.41
6. CDP-DG(22:5(7Z,10Z,13Z,16Z,19Z)/18:2(9Z,12Z)) + Glycerol 3-phosphate => Cytidine monophosphate + PGP(22:5(7Z,10Z,13Z,16Z,19Z)/18:2(9Z,12Z)); catalyst: CDP-diacylglycerol--glycerol-3-phosphate 3-phosphatidyltransferase (Pgs1); EC 2.7.8.5
7. Water + PGP(22:5(7Z,10Z,13Z,16Z,19Z)/18:2(9Z,12Z)) => Phosphate + PG(22:5(7Z,10Z,13Z,16Z,19Z)/18:2(9Z,12Z)); catalyst: Phosphatidylglycerophosphatase and protein-tyrosine phosphatase 1 (Ptpmt1)
8. CDP-DG(22:6(4Z,7Z,10Z,13Z,16Z,19Z)/22:5(4Z,7Z,10Z,13Z,16Z)) + PG(22:5(7Z,10Z,13Z,16Z,19Z)/18:2(9Z,12Z)) => Cytidine monophosphate + CL(22:5(7Z,10Z,13Z,16Z,19Z)/18:2(9Z,12Z)/22:6(4Z,7Z,10Z,13Z,16Z,19Z)/22:5(4Z,7Z,10Z,13Z,16Z)); catalyst: Cardiolipin synthase (CMP-forming) (Crls1)

Linked pathways:
Glycolysis via Dihydroxyacetone phosphate

Proteins:
Phosphatidate cytidylyltransferase (Cds2, G3V8W2); Phosphatidylglycerophosphatase and protein-tyrosine phosphatase 1 (Ptpmt1, G3V7B6); CDP-diacylglycerol--glycerol-3-phosphate 3-phosphatidyltransferase (Pgs1, D4A5W8); Cardiolipin synthase (CMP-forming) (Crls1, Q5U2V5); Glycerol-3-phosphate dehydrogenase [NAD(+)] (Gpd1l, D3ZAP9); Glycerol-3-phosphate acyltransferase 2, mitochondrial (Gpat2, D3ZI76); 1-acylglycerol-3-phosphate O-acyltransferase 1

Metabolites:
CDP-DG(22:5(7Z,10Z,13Z,16Z,19Z)/18:2(9Z,12Z)); CDP-DG(22:6(4Z,7Z,10Z,13Z,16Z,19Z)/22:5(4Z,7Z,10Z,13Z,16Z)); CL(22:5(7Z,10Z,13Z,16Z,19Z)/18:2(9Z,12Z)/22:6(4Z,7Z,10Z,13Z,16Z,19Z)/22:5(4Z,7Z,10Z,13Z,16Z)); Clupanodonoyl-CoA; Coenzyme A; Cytidine monophosphate; Cytidine triphosphate; Dihydroxyacetone phosphate; Glycerol 3-phosphate; Hydrogen Ion; LPA(22:5(7Z,10Z,13Z,16Z,19Z)/0:0); Linoleoyl-CoA; NAD; NADH; PA(22:5(7Z,10Z,13Z,16Z,19Z)/18:2(9Z,12Z)); PG(22:5(7Z,10Z,13Z,16Z,19Z)/18:2(9Z,12Z)); PGP(22:5(7Z,10Z,13Z,16Z,19Z)/18:2(9Z,12Z)); Phosphate; Pyrophosphate; Water